Phosphatidylcholine Biosynthesis PC(16:0/18:1(11Z)) (SMP0063821, PW064829)

Organism: Arabidopsis thaliana
Category: Metabolite Pathway / Metabolic

Summary:
Phosphatidylcholines (PC) are a class of phospholipids that incorporate a phosphocholine headgroup into a diacylglycerol backbone. They are the most abundant phospholipid in eukaryotic cell membranes and has both structural and signalling roles. In eukaryotes, there exist two phosphatidylcholine biosynthesis pathways: the Kennedy pathway and the methylation pathway. The Kennedy pathway begins with the direct phosphorylation of free choline into phosphocholine followed by conversion into CDP-choline and subsequently phosphatidylcholine. It is the major synthesis route in animals. The methylation pathway involves the 3 successive methylations of phosphoethanolamine to form phosphocholine which is then funnelled into the Kennedy pathway to make phosphatidylcholine. In plants, phosphatidylcholine biosynthesis is implemented using a mix between the two pathways. An alternative of the methylation pathway uses phosphatidylethanolamine as a starting compound, but no enzyme has been found in Arabidopsis to catalyze the first methylation to form phosphatidyl-N-methylethanolamine. Many enzymes involved in this pathway are localized to the cell membrane but are not drawn as such for clarity. Instead, they are indicated with a dark green colour and appear to be free floating in the cytosol. The first reaction of the Kennedy pathway involves the membrane-localized enzyme choline/ethanolamine kinase catalyzing the conversion of choline into phosphocholine. Second, choline-phosphate cytidylyltransferase catalyzes the conversion of phosphocholine to CDP-choline. Last, choline/ethanolaminephosphotransferase, localized to the cell membrane, catalyzes phosphatidylcholine biosynthesis from CDP-choline. It requires either magnesium or manganese ions as cofactors. Note that phosphatidylcholine can be converted to either phosphocholine by a non-specific phospholipase or converted to choline by phospholipase D. Phosphocholine can also be converted to choline via phosphoethanolamine/phosphocholine phosphatase. The methylation pathway begins with serine decarboxylase catalyzing the biosynthesis of ethanolamine from serine. It requires pyridoxal 5'-phosphate as a cofactor. Next, choline/ethanolamine kinase, localized to the cell membrane, catalyzes the conversion of ethanolamine to phosphoethanolamine. Phosphoethanolamine N-methyltransferase (PEAMT), located in the cytosol, then catalyzes three sequential N-methylation steps to convert phosphoethanolamine to phosphocholine. PEAMT uses S-adenosyl-L-methionine as a methyl donor. Phosphocholine then enters the Kennedy pathway. Alternatively, in a subpathway parallel to the Kennedy pathway, phosphoethanolamine can be converted into phosphatidylethanolamine. Phosphatidylethanolamine is also synthesized from phosphatidylserine in the endoplasmic reticulum by phosphatidylserine decarboxylase. Note that phosphatidylethanolamine can be converted to either phosphoethanolamine by a non-specific phospholipase or converted to ethanolamine by phospholipase D. The two methylated intermediates N-methylethanolamine phosphate and N-dimethylethanolamine phosphate can also undergo reactions parallel to the Kennedy pathway to form the methylated intermediates of phosphatidylethanolamine (otherwise catalyzed by phosphatidyl-N-methylethanolamine N-methyltransferase, localized to the endoplasmic reticulum membrane, to form phosphatidylcholine).

Reactions:
1. Hydrogen Ion + L-Serine => Ethanolamine + Carbon dioxide; catalysed by serine decarboxylase (EMB1075); EC 4.1.1.-
2. Ethanolamine + Adenosine triphosphate => Adenosine diphosphate + Hydrogen Ion + O-Phosphoethanolamine; catalysed by choline/ethanolamine kinase (CK1); EC 2.7.1.82
3. O-Phosphoethanolamine + S-Adenosylmethionine => S-Adenosylhomocysteine + Hydrogen Ion + N-methylethanolamine phosphate; catalysed by phosphoethanolamine N-methyltransferase 1 (XPL1); EC 2.1.1.103
4. N-methylethanolamine phosphate + S-Adenosylmethionine => S-Adenosylhomocysteine + Hydrogen Ion + N-dimethylethanolamine phosphate; catalysed by phosphoethanolamine N-methyltransferase 1 (XPL1); EC 2.1.1.103
5. N-dimethylethanolamine phosphate + S-Adenosylmethionine => S-Adenosylhomocysteine + Hydrogen Ion + Phosphorylcholine; catalysed by phosphoethanolamine N-methyltransferase 1 (XPL1)
6. Water + Phosphorylcholine => Choline + Pyrophosphate; catalysed by phosphoethanolamine/phosphocholine phosphatase (PEPC1); EC 3.1.3.75
7. Choline + Adenosine triphosphate => Adenosine diphosphate + Phosphorylcholine; catalysed by choline/ethanolamine kinase (CK1)
8. Cytidine triphosphate + Phosphorylcholine => CDP-Choline + Pyrophosphate; catalysed by choline-phosphate cytidylyltransferase 1 (CCT1); EC 2.7.7.15
9. Cytidine triphosphate + Hydrogen Ion + N-dimethylethanolamine phosphate => CDP-N-dimethylethanolamine + Pyrophosphate; catalysed by choline-phosphate cytidylyltransferase 1 (CCT1); EC 2.7.7.-
10. Cytidine triphosphate + Hydrogen Ion + N-methylethanolamine phosphate => CDP-N-methylethanolamine + Pyrophosphate; catalysed by choline-phosphate cytidylyltransferase 1 (CCT1); EC 2.7.7.57
11. Cytidine triphosphate + O-Phosphoethanolamine => CDP-Ethanolamine + Pyrophosphate; catalysed by ethanolamine-phosphate cytidylyltransferase (PECT1); EC 2.7.7.14
12. PS(16:0/18:1(11Z)) => PE(16:0/18:1(11Z)) + Carbon dioxide; catalysed by phosphatidylserine decarboxylase proenzyme 3 (PSD3)
13. Transport: PE(16:0/18:1(11Z)) [Endoplasmic Reticulum] => PE(16:0/18:1(11Z)) [Cytoplasm]
14. Water + PE(16:0/18:1(11Z)) => DG(16:0/18:1(11Z)/0:0) + O-Phosphoethanolamine; catalysed by non-specific phospholipase C4 (NPC4)
15. CDP-N-dimethylethanolamine + DG(16:0/18:1(11Z)/0:0) => Cytidine monophosphate + Hydrogen Ion + PE-NMe2(16:0/18:1(11Z)); catalysed by choline/ethanolaminephosphotransferase 1 (AAPT1); EC 2.7.8.-
16. Transport: PE-NMe2(16:0/18:1(11Z)) [Cytoplasm] => PE-NMe2(16:0/18:1(11Z)) [Endoplasmic Reticulum]
17. PE-NMe2(16:0/18:1(11Z)) + S-Adenosylmethionine => S-Adenosylhomocysteine + PC(16:0/18:1(11Z)); catalysed by phosphatidyl-N-methylethanolamine N-methyltransferase (PLMT)
18. Transport: PC(16:0/18:1(11Z)) [Endoplasmic Reticulum] => PC(16:0/18:1(11Z)) [Cytoplasm]
19. Water + PC(16:0/18:1(11Z)) => DG(16:0/18:1(11Z)/0:0) + Phosphorylcholine; catalysed by non-specific phospholipase C4 (NPC4)
20. DG(16:0/18:1(11Z)/0:0) + CDP-Choline => Cytidine monophosphate + Hydrogen Ion + PC(16:0/18:1(11Z)); catalysed by choline/ethanolaminephosphotransferase 1 (AAPT1); EC 2.7.8.2
21. Water + PC(16:0/18:1(11Z)) => Hydrogen Ion + PA(16:0/18:1(11Z)) + Choline; catalysed by phospholipase D alpha (PLDALPHA1)
22. DG(16:0/18:1(11Z)/0:0) + CDP-N-methylethanolamine => Cytidine monophosphate + PE-NMe(16:0/18:1(11Z)) + Hydrogen Ion; catalysed by choline/ethanolaminephosphotransferase 1 (AAPT1); EC 2.7.8.-
23. Transport: PE-NMe(16:0/18:1(11Z)) [Cytoplasm] => PE-NMe(16:0/18:1(11Z)) [Endoplasmic Reticulum]
24. PE-NMe(16:0/18:1(11Z)) + S-Adenosylmethionine => S-Adenosylhomocysteine + PE-NMe2(16:0/18:1(11Z)); catalysed by phosphatidyl-N-methylethanolamine N-methyltransferase (PLMT)
25. CDP-Ethanolamine + DG(16:0/18:1(11Z)/0:0) => Cytidine monophosphate + PE(16:0/18:1(11Z)); catalysed by choline/ethanolaminephosphotransferase 1 (AAPT1)
26. Water + PE(16:0/18:1(11Z)) => Ethanolamine + PA(16:0/18:1(11Z)); catalysed by phospholipase D alpha (PLDALPHA1)

Proteins:
choline-phosphate cytidylyltransferase 1 (CCT1, Q9ZV56); choline/ethanolamine kinase (CK1, Q9M9H6); serine decarboxylase (EMB1075, Q9MA74); phosphoethanolamine/phosphocholine phosphatase (PEPC1, Q9FZ62); phosphoethanolamine N-methyltransferase 1 (XPL1, Q9FR44); phospholipase D alpha (PLDALPHA1, Q38882); phosphatidyl-N-methylethanolamine N-methyltransferase (PLMT, Q9SAH5); phosphatidylserine decarboxylase proenzyme 3 (PSD3, A4GNA8); non-specific phospholipase C4 (NPC4, Q9SRQ7); choline/ethanolaminephosphotransferase 1 (AAPT1, O82567); ethanolamine-phosphate cytidylyltransferase (PECT1, Q9ZVI9)

Metabolites:
Adenosine diphosphate; Adenosine triphosphate; CDP-Choline; CDP-Ethanolamine; CDP-N-dimethylethanolamine; CDP-N-methylethanolamine; Carbon dioxide; Choline; Cytidine monophosphate; Cytidine triphosphate; DG(16:0/18:1(11Z)/0:0); Ethanolamine; Hydrogen Ion; L-Serine; N-dimethylethanolamine phosphate; N-methylethanolamine phosphate; O-Phosphoethanolamine; PA(16:0/18:1(11Z)); PC(16:0/18:1(11Z)); PE(16:0/18:1(11Z)); PE-NMe(16:0/18:1(11Z)); PE-NMe2(16:0/18:1(11Z)); PS(16:0/18:1(11Z)); Phosphorylcholine; Pyrophosphate; S-Adenosylhomocysteine; S-Adenosylmethionine; Water

References:
PMID 25966764, PMID 22024570, PMID 22791820, PMID 17189343, PMID 22303259, PMID 15147879, PMID 11461929, PMID 23995083